Ubiquinone and other terpenoid-quinone biosynthesis in an organism or community that the file does not name
Subsystem of HOT1A3_RAST_annotation_nogap_model_SEED_model (wosnat/HOT1A3-model), a genome-scale metabolic model of an organism or community that the file does not name. It holds 10 reactions and 17 genes.
The model file names no subsystems; reactions are grouped by the subsystem or pathway that their identifiers have in BiGG, VMH, KEGG or MetaCyc, so a group may be only a fragment of its pathway.

1. rxn03397_c0, EC 2.1.1.201
   S-Adenosyl-L-methionine + 2-Octaprenyl-6-methoxy-1,4-benzoquinone => S-Adenosyl-homocysteine + H+ + 2-Octaprenyl-3-methyl-6-methoxy-1,4-benzoquinone  (cytosol_0)
   Genes: ACZ81_RS17515

2. L-Tyrosine:2-oxoglutarate aminotransferase (rxn00527_c0), EC 2.6.1.1, 2.6.1.5, 2.6.1.57
   2-Oxoglutarate + L-Tyrosine <=> L-Glutamate + p-hydroxyphenylpyruvate  (cytosol_0)
   Genes: ACZ81_RS10510 or ACZ81_RS12715 or ACZ81_RS11380 or ACZ81_RS11065

3. 4 Hydroxyphenylpyruvate oxygen oxidoreductase hydroxylating decarboxylating (rxn01827_c0), EC 1.13.11.27
   O2 + p-hydroxyphenylpyruvate => CO2 + Homogentisate  (cytosol_0)
   Genes: ACZ81_RS07490

4. chorismate pyruvate-lyase (4-hydroxybenzoate-forming) (rxn00966_c0), EC 4.1.3.40
   Chorismate => Pyruvate + 4-Hydroxybenzoate  (cytosol_0)
   Genes: ACZ81_RS00335

5. solanesyl-diphosphate:4-hydroxybenzoate nonaprenyltransferase (rxn05034_c0), EC 2.5.1.39
   4-Hydroxybenzoate + Solanesyl diphosphate => PPi + H+ + Nonaprenyl-4-hydroxybenzoate  (cytosol_0)
   Genes: ACZ81_RS00340

6. all trans octaprenyl diphosphate 4 hydroxybenzoate 3 octaprenyltransferase (rxn03893_c0), EC 2.5.1.-, 2.5.1.39
   4-Hydroxybenzoate + Farnesylfarnesylgeraniol => PPi + H+ + 3-Octaprenyl-4-hydroxybenzoate  (cytosol_0)
   Genes: ACZ81_RS00340

7. 3 octaprenyl 4 hydroxybenzoate carboxy lyase (rxn03393_c0), EC 4.1.1.-
   H+ + 3-Octaprenyl-4-hydroxybenzoate => CO2 + 2-Octaprenylphenol  (cytosol_0)
   Genes: ACZ81_RS17430

8. 1R 6R 6 hydroxy 2 succinylcyclohexa 2 4 diene 1 carboxylate hydrolyase 2 succinylbenzoate forming (rxn02832_c0), EC 4.2.1.113
   SHCHC => H2O + Succinylbenzoate  (cytosol_0)
   Genes: ACZ81_RS15300

9. O-Succinylbenzoate:CoA ligase (AMP-forming) (rxn02831_c0), EC 6.2.1.26
   ATP + CoA + Succinylbenzoate => PPi + AMP + H+ + Succinylbenzoyl-CoA  (cytosol_0)
   Genes: ACZ81_RS16200 or ACZ81_RS03410 or ACZ81_RS03600 or ACZ81_RS12595 or ACZ81_RS12340 or ACZ81_RS11530

10. 4 2 carboxyphenyl 4 oxobutanoyl CoA dehydratase cyclizing (rxn05024_c0), EC 4.1.3.36
   H+ + Succinylbenzoyl-CoA => H2O + 1,4-Dihydroxy-2-naphthoyl-CoA  (cytosol_0)
   Genes: ACZ81_RS08250